Purine synthesis in Mus musculus
Subsystem of Mus musculus (BaloniLab/iMiceBrain), a genome-scale metabolic model of Mus musculus. It holds 12 reactions and 9 genes.

reaction | equation | compartment | EC | gene rule | PMID
INSK: Insosine kinase | Adenosine Triphosphate + Inosine → Adenosine Diphosphate + Proton + Inosine-5'-Monophosphate | cytoplasm | 2.7.1.73 | - | -
IMPC: IMP cyclohydrolase | Water + Inosine-5'-Monophosphate ⇌ 5-Formamido-1-(5-Phospho-D-Ribosyl)Imidazole-4-Carboxamide | cytoplasm | 2.1.2.3, 3.5.4.10 | Atic | -
AICART: Phosphoribosylaminoimidazolecarboxamide formyltransferase | 10-Formyltetrahydrofolate + 5-Amino-1-(5-Phospho-D-Ribosyl)Imidazole-4-Carboxamide ⇌ 5,6,7,8-Tetrahydrofolate + 5-Formamido-1-(5-Phospho-D-Ribosyl)Imidazole-4-Carboxamide | cytoplasm | 2.1.2.3 | Atic | -
GARFT: Phosphoribosylglycinamide formyltransferase | 10-Formyltetrahydrofolate + N1-(5-Phospho-D-Ribosyl)Glycinamide ⇌ Proton + 5,6,7,8-Tetrahydrofolate + N2-Formyl-N1-(5-Phospho-D-Ribosyl)Glycinamide | cytoplasm | 2.1.2.2 | Gart | -
PRFGS: Phosphoribosylformylglycinamidine synthase | Water + Adenosine Triphosphate + L-Glutamine + N2-Formyl-N1-(5-Phospho-D-Ribosyl)Glycinamide → Adenosine Diphosphate + Proton + Orthophosphate + L-Glutamate + 2-(Formamido)-N1-(5-Phospho-D-Ribosyl)Acetamidine | cytoplasm | 6.3.5.3 | Pfas | -
PRAIS: Phosphoribosylaminoimidazole synthase | Adenosine Triphosphate + 2-(Formamido)-N1-(5-Phospho-D-Ribosyl)Acetamidine → Adenosine Diphosphate + 2 Proton + Orthophosphate + 5-Amino-1-(5-Phospho-D-Ribosyl)Imidazole | cytoplasm | 6.3.3.1 | Gart | -
AIRCr: Phosphoribosylaminoimidazole carboxylase | Carbon Dioxide + 5-Amino-1-(5-Phospho-D-Ribosyl)Imidazole ⇌ Proton + 5-Amino-1-(5-Phospho-D-Ribosyl)Imidazole-4-Carboxylate | cytoplasm | 4.1.1.21 | Paics | -
PRASCSi: Phosphoribosylaminoimidazolesuccinocarboxamide synthase | Adenosine Triphosphate + L-Aspartate + 5-Amino-1-(5-Phospho-D-Ribosyl)Imidazole-4-Carboxylate → Adenosine Diphosphate + Proton + Orthophosphate + (S)-2-[5-Amino-1-(5-Phospho-D-Ribosyl)Imidazole-4-Carboxamido]Succinate | cytoplasm | 6.3.2.6 | Paics | -
ADSL2r: Adenylosuccinate lyase | (S)-2-[5-Amino-1-(5-Phospho-D-Ribosyl)Imidazole-4-Carboxamido]Succinate → Fumarate + 5-Amino-1-(5-Phospho-D-Ribosyl)Imidazole-4-Carboxamide | cytoplasm | 4.3.2.2 | Adsl | -
GLUPRT: Glutamine phosphoribosyldiphosphate amidotransferase | Water + L-Glutamine + 5-Phospho-Alpha-D-Ribose 1-Diphosphate → L-Glutamate + Diphosphate + 5-Phospho-Beta-D-Ribosylamine | cytoplasm | 2.4.2.14 | Ppat | -
PRAGSr: Phosphoribosylglycinamide synthase | Adenosine Triphosphate + Glycine + 5-Phospho-Beta-D-Ribosylamine → Adenosine Diphosphate + Proton + Orthophosphate + N1-(5-Phospho-D-Ribosyl)Glycinamide | cytoplasm | 6.3.4.13 | Gart | -
URIK2: Uridine kinase (GTP:Uridine) | Guanosine-5'-Triphosphate + Uridine → Proton + Guanosine-5'-Diphosphate + Uridine-5'-Monophosphate | cytoplasm | 2.7.1.48 | Uck1 or Uck2 or Uckl1 | -